# Lipoic acid metabolism - Gluconacetobacter diazotrophicus PA1 5 (JGI)
KEGG pathway gdj00785
Organism: Gluconacetobacter diazotrophicus PA1 5 (JGI) (Prokaryotes > Bacteria > Alphaproteobacteria > Gluconacetobacter)
Projected from a reference pathway through KEGG orthologs, so not all of it need apply to this organism.
Class: Metabolism > Metabolism of cofactors and vitamins

Pyruvate oxidation, pyruvate => acetyl-CoA (module M00307, complete in this genome):
1) Pyruvate + Thiamin diphosphate => 2-(alpha-Hydroxyethyl)thiamine diphosphate. Pyruvate + Thiamin diphosphate <=> 2-(alpha-Hydroxyethyl)thiamine diphosphate + CO2 (R00014, EC 1.2.4.1). Catalysed by pyruvate dehydrogenase E1 component subunit alpha: Gdia_0161; pyruvate dehydrogenase E1 component subunit beta: Gdia_0162.
2) 2-(alpha-Hydroxyethyl)thiamine diphosphate + Enzyme N6-(lipoyl)lysine <=> [Dihydrolipoyllysine-residue acetyltransferase] S-acetyldihydrolipoyllysine + Thiamin diphosphate (R03270, EC 1.2.4.1). Catalysed by pyruvate dehydrogenase E1 component subunit alpha: Gdia_0161; pyruvate dehydrogenase E1 component subunit beta: Gdia_0162.
3) [Dihydrolipoyllysine-residue acetyltransferase] S-acetyldihydrolipoyllysine => Acetyl-CoA + Enzyme N6-(dihydrolipoyl)lysine. Acetyl-CoA + Enzyme N6-(dihydrolipoyl)lysine <=> CoA + [Dihydrolipoyllysine-residue acetyltransferase] S-acetyldihydrolipoyllysine (R02569, EC 2.3.1.12). Catalysed by pyruvate dehydrogenase E2 component (dihydrolipoyllysine-residue acetyltransferase): Gdia_0163, Gdia_3501.
Alternative to steps 1-3: Pyruvate => Acetyl-CoA. Pyruvate + CoA + NAD+ <=> Acetyl-CoA + CO2 + NADH + H+ (R00209, EC 1.2.1.104). Catalysed by pyruvate dehydrogenase E1 component subunit alpha: Gdia_0161; pyruvate dehydrogenase E1 component subunit beta: Gdia_0162; dihydrolipoyl dehydrogenase: Gdia_0164, Gdia_2120; pyruvate dehydrogenase E2 component (dihydrolipoyllysine-residue acetyltransferase): Gdia_0163, Gdia_3501.
4) Enzyme N6-(dihydrolipoyl)lysine <=> Enzyme N6-(lipoyl)lysine. Enzyme N6-(dihydrolipoyl)lysine + NAD+ <=> Enzyme N6-(lipoyl)lysine + NADH + H+ (R07618, EC 1.8.1.4). Catalysed by dihydrolipoyl dehydrogenase: Gdia_0164, Gdia_2120.

Lipoic acid biosynthesis, plants and bacteria, octanoyl-ACP => dihydrolipoyl-E2/H (module M00881, complete in this genome):
1) Octanoyl-[acp] => [Lipoyl-carrier protein E2]-N6-octanoyl-L-lysine. Octanoyl-[acp] + Lipoyl-carrier protein E2 <=> [Lipoyl-carrier protein E2]-N6-octanoyl-L-lysine + Acyl-carrier protein (R12427, EC 2.3.1.181). Catalysed by lipoyl(octanoyl) transferase: Gdia_0120.
2) [Lipoyl-carrier protein E2]-N6-octanoyl-L-lysine => Enzyme N6-(dihydrolipoyl)lysine. [Lipoyl-carrier protein E2]-N6-octanoyl-L-lysine + [Fe-S] cluster scaffold protein carrying a [4Fe-4S]2+ cluster + 2 S-Adenosyl-L-methionine + 2 Reduced [2Fe-2S] ferredoxin + 8 H+ <=> Enzyme N6-(dihydrolipoyl)lysine + [Fe-S] cluster scaffold protein + 2 Hydrogen sulfide + 4 Fe2+ + 2 L-Methionine + 2 5'-Deoxyadenosine + 2 Oxidized [2Fe-2S] ferredoxin (R12423, EC 2.8.1.8). Catalysed by lipoyl synthase: Gdia_0165.
3) From the substrate of step 1: Octanoyl-[acp] => [Glycine cleavage system H]-N6-octanoyl-L-lysine. Octanoyl-[acp] + Glycine cleavage system H <=> [Glycine cleavage system H]-N6-octanoyl-L-lysine + Acyl-carrier protein (R12428, EC 2.3.1.181). Catalysed by lipoyl(octanoyl) transferase: Gdia_0120.
4) [Glycine cleavage system H]-N6-octanoyl-L-lysine => Dihydrolipoylprotein. [Glycine cleavage system H]-N6-octanoyl-L-lysine + [Fe-S] cluster scaffold protein carrying a [4Fe-4S]2+ cluster + 2 S-Adenosyl-L-methionine + 2 Reduced [2Fe-2S] ferredoxin + 8 H+ <=> Dihydrolipoylprotein + [Fe-S] cluster scaffold protein + 2 Hydrogen sulfide + 4 Fe2+ + 2 L-Methionine + 2 5'-Deoxyadenosine + 2 Oxidized [2Fe-2S] ferredoxin (R12424, EC 2.8.1.8). Catalysed by lipoyl synthase: Gdia_0165.

Glycine cleavage system (module M00621, complete in this genome):
1) Glycine + Lipoylprotein <=> [Protein]-S8-aminomethyldihydrolipoyllysine + CO2 (R03425, EC 1.4.4.2). Catalysed by glycine cleavage system P protein (glycine dehydrogenase): Gdia_0532.
2) [Protein]-S8-aminomethyldihydrolipoyllysine + Tetrahydrofolate <=> Dihydrolipoylprotein + 5,10-Methylenetetrahydrofolate + Ammonia (R04125, EC 2.1.2.10). Catalysed by glycine cleavage system T protein (aminomethyltransferase): Gdia_0534.
3) Dihydrolipoylprotein <=> Lipoylprotein. Dihydrolipoylprotein + NAD+ <=> Lipoylprotein + NADH + H+ (R03815, EC 1.8.1.4). Catalysed by dihydrolipoyl dehydrogenase: Gdia_0164, Gdia_2120.
4) From the substrate of step 2: Glycine + Tetrahydrofolate => Ammonia + 5,10-Methylenetetrahydrofolate. Glycine + Tetrahydrofolate + NAD+ <=> 5,10-Methylenetetrahydrofolate + Ammonia + CO2 + NADH + H+ (R01221, EC 1.4.1.27). Catalysed by glycine cleavage system P protein (glycine dehydrogenase): Gdia_0532; dihydrolipoyl dehydrogenase: Gdia_0164, Gdia_2120; glycine cleavage system T protein (aminomethyltransferase): Gdia_0534; glycine cleavage system H protein: Gdia_0533.

Further reactions:
2-Oxoglutarate + Thiamin diphosphate => 3-Carboxy-1-hydroxypropyl-ThPP. 2-Oxoglutarate + Thiamin diphosphate <=> 3-Carboxy-1-hydroxypropyl-ThPP + CO2 (R00621, EC 1.2.4.2). Catalysed by 2-oxoglutarate dehydrogenase E1 component: Gdia_2118.
3-Carboxy-1-hydroxypropyl-ThPP + Enzyme N6-(lipoyl)lysine <=> [Dihydrolipoyllysine-residue succinyltransferase] S-succinyldihydrolipoyllysine + Thiamin diphosphate (R03316, EC 1.2.4.2). Catalysed by 2-oxoglutarate dehydrogenase E1 component: Gdia_2118.
[Dihydrolipoyllysine-residue succinyltransferase] S-glutaryldihydrolipoyllysine => Enzyme N6-(dihydrolipoyl)lysine + Glutaryl-CoA. Glutaryl-CoA + Enzyme N6-(dihydrolipoyl)lysine <=> CoA + [Dihydrolipoyllysine-residue succinyltransferase] S-glutaryldihydrolipoyllysine (R02571, EC 2.3.1.61). Catalysed by 2-oxoglutarate dehydrogenase E2 component (dihydrolipoamide succinyltransferase): Gdia_2119.
[Dihydrolipoyllysine-residue succinyltransferase] S-succinyldihydrolipoyllysine => Succinyl-CoA + Enzyme N6-(dihydrolipoyl)lysine. Succinyl-CoA + Enzyme N6-(dihydrolipoyl)lysine <=> CoA + [Dihydrolipoyllysine-residue succinyltransferase] S-succinyldihydrolipoyllysine (R02570, EC 2.3.1.61). Catalysed by 2-oxoglutarate dehydrogenase E2 component (dihydrolipoamide succinyltransferase): Gdia_2119.

Modules complete in this genome:
Glycine cleavage system (M00621)
Pyruvate oxidation, pyruvate => acetyl-CoA (M00307)
Lipoic acid biosynthesis, plants and bacteria, octanoyl-ACP => dihydrolipoyl-E2/H (M00881)
